2775506928_genes (wtscott31/megasphaera-mjr8396c-gem): bacterial bioluminescence
Organism: Megasphaera sp. MJR8396C
6 reactions and 3 genes.

- H2O + Dodecanoyl-ACP => H+ + ACP + ddca in the cytosol. Dodecanoyl-[acyl-carrier-protein] hydrolase (EC 3.1.2.21), encoded by 2776381937 or 2776383047 or 2776383343.
- H2O + Decanoyl-ACP => H+ + ACP + Decanoate in the cytosol. fatty-acyl-ACP hydrolase (EC 3.1.2.14), no gene assigned.
- H2O + Myristoyl-ACP => H+ + ACP + Myristic acid in the cytosol. fatty-acyl-ACP hydrolase (EC 3.1.2.14), no gene assigned.
- H2O + Octanoyl-ACP => H+ + ACP + octanoate in the cytosol. fatty-acyl-ACP hydrolase (EC 3.1.2.14), no gene assigned.
- H2O + Octadecanoyl-ACP => H+ + ACP + ocdca in the cytosol. fatty-acyl-ACP hydrolase (EC 3.1.2.14), no gene assigned.
- H2O + Stearoyl-[acyl-carrier protein] => H+ + ACP + ocdca in the cytosol. RXN-9548 (EC 3.1.2.14), no gene assigned.

Genes: 2776381937, 2776383047, 2776383343